Pentose phosphate pathway - Curtobacterium flaccumfaciens AGQB46
KEGG pathway cpoi00030
Organism: Curtobacterium flaccumfaciens AGQB46 (Prokaryotes > Bacteria > Actinomycetota > Curtobacterium)
Derived from the reference map by orthology, which does not show that the pathway is active here.
Only part of this genome's gene assignments is listed here.
Class: Metabolism > Carbohydrate metabolism

Pentose phosphate pathway, non-oxidative phase, fructose-6P => ribose-5P (module M00007, complete in this genome)
(1) D-Fructose 6-phosphate + D-Glyceraldehyde 3-phosphate <=> D-Erythrose 4-phosphate + D-Xylulose 5-phosphate (R01067, EC 2.2.1.1). Catalysed by transketolase: tkt (OE229_12085).
(2) D-Erythrose 4-phosphate + D-Fructose 6-phosphate <=> Sedoheptulose 7-phosphate + D-Glyceraldehyde 3-phosphate. Reaction R08575.
(3) Sedoheptulose 7-phosphate + D-Glyceraldehyde 3-phosphate <=> D-Ribose 5-phosphate + D-Xylulose 5-phosphate (R01641, EC 2.2.1.1). Catalysed by transketolase: tkt.
(4) D-Xylulose 5-phosphate <=> D-Ribulose 5-phosphate. D-Ribulose 5-phosphate <=> D-Xylulose 5-phosphate (R01529, EC 5.1.3.1). Catalysed by ribulose-phosphate 3-epimerase: rpe (OE229_12325).
(5) D-Ribulose 5-phosphate <=> D-Ribose 5-phosphate. D-Ribose 5-phosphate <=> D-Ribulose 5-phosphate (R01056, EC 5.3.1.6). Catalysed by ribose 5-phosphate isomerase B: OE229_07870, OE229_09050.

Pentose phosphate pathway (Pentose phosphate cycle) (module M00004, partly present)
(1) beta-D-Glucose 6-phosphate => D-Glucono-1,5-lactone 6-phosphate. Reaction R02736 or R10907.
(2) D-Glucono-1,5-lactone 6-phosphate => 6-Phospho-D-gluconate. D-Glucono-1,5-lactone 6-phosphate + H2O <=> 6-Phospho-D-gluconate (R02035, EC 3.1.1.31). Catalysed by 6-phosphogluconolactonase: pgl (OE229_12110).
(3) 6-Phospho-D-gluconate => D-Ribulose 5-phosphate. Reaction R01528 or R10221.
(4) D-Ribulose 5-phosphate <=> D-Xylulose 5-phosphate. Reaction R01529 (rpe), as in step 4 of module M00007.
(5) From the product of step 3: D-Ribulose 5-phosphate <=> D-Ribose 5-phosphate. Reaction R01056 (OE229_07870, OE229_09050), as in step 5 of module M00007.
(6) D-Ribose 5-phosphate + D-Xylulose 5-phosphate <=> Sedoheptulose 7-phosphate + D-Glyceraldehyde 3-phosphate. Reaction R01641 (tkt), as in step 3 of module M00007.
(7) Sedoheptulose 7-phosphate + D-Glyceraldehyde 3-phosphate <=> D-Erythrose 4-phosphate + D-Fructose 6-phosphate. Reaction R08575.
(8) D-Erythrose 4-phosphate + D-Xylulose 5-phosphate <=> D-Fructose 6-phosphate + D-Glyceraldehyde 3-phosphate. Reaction R01067 (tkt), as in step 1 of module M00007.
(9) D-Fructose 6-phosphate <=> alpha-D-Glucose 6-phosphate. alpha-D-Glucose 6-phosphate <=> D-Fructose 6-phosphate (R13199, EC 5.3.1.9). Catalysed by glucose-6-phosphate isomerase: OE229_12095.
(10) alpha-D-Glucose 6-phosphate <=> beta-D-Glucose 6-phosphate (R02739, EC 5.3.1.9). Catalysed by glucose-6-phosphate isomerase: OE229_12095.

Further reactions
  D-arabino-Hex-3-ulose 6-phosphate <=> D-Fructose 6-phosphate (R05339, EC 5.3.1.27). Catalysed by 6-phospho-3-hexuloisomerase: hxlB (OE229_01920).
  D-Ribose 5-phosphate <=> 5-Phospho-alpha-D-ribose 1-diphosphate. ATP + D-Ribose 5-phosphate <=> AMP + 5-Phospho-alpha-D-ribose 1-diphosphate (R01049, EC 2.7.6.1). Catalysed by ribose-phosphate pyrophosphokinase: OE229_06630.
  D-Xylulose 5-phosphate => D-Glyceraldehyde 3-phosphate. D-Xylulose 5-phosphate + Orthophosphate <=> Acetyl phosphate + D-Glyceraldehyde 3-phosphate + H2O (R01621, EC 4.1.2.9). Catalysed by xylulose-5-phosphate/fructose-6-phosphate phosphoketolase: OE229_04535.
  D-Fructose 1,6-bisphosphate => D-Fructose 6-phosphate. D-Fructose 1,6-bisphosphate + H2O <=> D-Fructose 6-phosphate + Orthophosphate (R00762, EC 3.1.3.11). Catalysed by fructose-1,6-bisphosphatase II: glpX (OE229_06920).
  alpha-D-Glucose 6-phosphate <=> beta-D-Fructose 6-phosphate (R02740, EC 5.3.1.9). Catalysed by glucose-6-phosphate isomerase: OE229_12095.
  alpha-D-Ribose 1-phosphate <=> D-Ribose 5-phosphate (R01057, EC 5.4.2.2). Catalysed by phosphoglucomutase: pgm (OE229_06135).
  2-Deoxy-D-ribose 5-phosphate <=> D-Glyceraldehyde 3-phosphate. 2-Deoxy-D-ribose 5-phosphate <=> D-Glyceraldehyde 3-phosphate + Acetaldehyde (R01066, EC 4.1.2.4). Catalysed by deoxyribose-phosphate aldolase: deoC (OE229_11665).

Modules complete in this genome
  Formaldehyde assimilation, ribulose monophosphate pathway (M00345)
  PRPP biosynthesis, ribose-5P => PRPP (M00005)
  Pentose phosphate pathway, non-oxidative phase, fructose-6P => ribose-5P (M00007)
